A KEGG organism pathway
Organism: Ralstonia solanacearum Po82 (Prokaryotes > Bacteria > Betaproteobacteria > Ralstonia)
Genes are placed on KEGG's reference pathway by orthology. The organism may not use every step.

Genes
  rocF (RSPO_c03207): arginase [K01476; EC 3.5.3.1]
  rocF (RSPO_m00636): arginase [K01476; EC 3.5.3.1]
  petA (RSPO_c00572): cytochrome bc1 complex ubiquinol:ferricytochrome c oxidoreductase rieske iron-sulfur subunit [K00411; EC 7.1.1.8]

Name of this pathway: Efferocytosis - Ralstonia solanacearum Po82
KEGG pathway rsn04148
Class: Cellular Processes > Transport and catabolism
